281310.6 (emmamglass/PATHGENN): Benzoate degradation
Organism: Haemophilus influenzae 86-028NP
4 reactions and 4 genes.
The model file names no subsystems; reactions are grouped by the subsystem or pathway that their identifiers have in BiGG, VMH, KEGG or MetaCyc, so a group may be only a fragment of its pathway.
The model names genes by KEGG entries, such as dsf:UWK_01419. These are probably homologs, not this organism's own genes.

- 4-Carboxymuconolactone + H+ -> 3-oxoadipate-enol-lactone + CO2 in the cytosol. 4-Carboxymuconolactone carboxy-lyase (EC 4.1.1.44), encoded by dsf:UWK_01419 or rsc:RCFBP_11121.
- Parapyruvate <-> 2 Pyruvate in the cytosol. 4-Hydroxy-4-Methyl-2-Oxoglutarate Pyruvate-Lyase (Pyruvate-Forming) (EC 4.1.3.17), encoded by nml:Namu_3330.
- 4-Carboxy-4-hydroxy-2-oxoadipate <-> Pyruvate + Oxaloacetate in the cytosol. 4-Carboxy-4-Hydroxy-2-Oxoadipate Oxaloacetate-Lyase (Pyruvate-Forming) (EC 4.1.3.17), encoded by nml:Namu_3330.
- 2-Hydroxymuconate <-> 4-Oxalocrotonate in the cytosol. 4-oxalocrotonate tautomerase (EC 5.3.2.-, 5.3.2.6), encoded by byi:BYI23_B008580.

Genes: dsf:UWK_01419, rsc:RCFBP_11121, nml:Namu_3330, byi:BYI23_B008580